One subsystem of Path2Models BMID000000141050, a genome-scale metabolic model of Clostridium kluyveri (strain NBRC 12016): 8 reactions and 4 genes.
The model assigns no subsystems; reactions are grouped by the KEGG pathway of their KEGG reaction, so a group may be only a fragment of its pathway. Arrows are two-way because the pipeline did not curate directions.

1. S-adenosylmethioninamine:spermidine 3-aminopropyltransferase, EC 2.5.1.16, 2.5.1.22
   H(+) + 5'-S-methyl-5'-thioadenosine + spermine(4+) <-> spermidine(3+) + S-adenosylmethioninaminium  (intracellular)
   Genes: CKR_2795

2. S-adenosylmethioninamine:putrescine 3-aminopropyltransferase, EC 2.5.1.16
   H(+) + spermidine(3+) + 5'-S-methyl-5'-thioadenosine <-> putrescine + S-adenosylmethioninaminium  (intracellular)
   Genes: CKR_2795 or MetaCyc_GJNQ_2844_MONOMER

3. S-adenosylmethioninamine:cadaverine 3-aminopropyltransferase, EC 2.5.1.16
   H(+) + 5'-S-methyl-5'-thioadenosine + aminopropylcadaverine <-> S-adenosylmethioninaminium + cadaverine  (intracellular)
   Genes: CKR_2795

4. Isocitrate:NADP+ oxidoreductase (decarboxylating), EC 1.1.1.42
   CO(2) + 2-oxoglutarate + NADPH <-> NADP(+) + isocitrate(3-)  (intracellular)
   Genes: CKR_0483

5. D-glucose-6-phosphate:NADP+ 1-oxidoreductase, EC 1.1.1.49
   H(+) + 6-O-phosphono-D-glucono-1,5-lactone + NADPH <-> NADP(+) + beta-D-glucose 6-phosphate(2-)  (intracellular)

6. 6-phospho-D-gluconate:NADP+ 2-oxidoreductase (decarboxylating), EC 1.1.1.-, 1.1.1.44
   CO(2) + D-ribulose 5-phosphate(2-) + NADPH <-> 6-phosphonatooxy-D-gluconate + NADP(+)  (intracellular)

7. L-cysteinylglycine dipeptidase, EC 3.4.11.1, 3.4.11.2, 3.4.11.23, 3.4.13.-, 3.4.13.18, 3.4.13.3
   H2O + L-cysteinylglycine <-> glycine + L-cysteine zwitterion  (intracellular)
   Genes: CKR_0614

8. R04951, EC 3.4.11.1, 3.4.11.2, 3.4.11.23, 3.4.13.-
   H2O + R-S-Cysteinylglycine <-> S-alkyl-L-cysteine + glycine  (intracellular)
   Genes: CKR_0614

Genes: CKR_2795, MetaCyc_GJNQ_2844_MONOMER, CKR_0483, CKR_0614

Subsystem: Glutathione metabolism